Cardiolipin Biosynthesis CL(a-13:0/14:0/i-17:0/23:0) (SMP0230819)

Organism: Homo sapiens
Category: Metabolite Pathway / Metabolic

Summary
Cardiolipin (CL) is an important component of the inner mitochondrial membrane where it constitutes about 20% of the total lipid composition. It is essential for the optimal function of numerous enzymes that are involved in mitochondrial energy metabolism (Wikipedia). Cardiolipin biosynthesis occurs mainly in the mitochondria, but there also exists an alternative synthesis route for CDP-diacylglycerol that takes place in the endoplasmic reticulum. This second route may supplement this pathway. All membrane-localized enzymes are coloured dark green in the image. First, dihydroxyacetone phosphate (or glycerone phosphate) from glycolysis is used by the cytosolic enzyme glycerol-3-phosphate dehydrogenase [NAD(+)] to synthesize sn-glycerol 3-phosphate. Second, the mitochondrial outer membrane enzyme glycerol-3-phosphate acyltransferase esterifies an acyl-group to the sn-1 position of sn-glycerol 3-phosphate to form 1-acyl-sn-glycerol 3-phosphate (lysophosphatidic acid or LPA). Third, the enzyme 1-acyl-sn-glycerol-3-phosphate acyltransferase converts LPA into phosphatidic acid (PA or 1,2-diacyl-sn-glycerol 3-phosphate) by esterifying an acyl-group to the sn-2 position of the glycerol backbone. PA is then transferred to the inner mitochondrial membrane to continue cardiolipin synthesis. Fourth, magnesium-dependent phosphatidate cytidylyltransferase catalyzes the conversion of PA into CDP-diacylglycerol. Fifth, CDP-diacylglycerol--glycerol-3-phosphate 3-phosphatidyltransferase synthesizes phosphatidylglycerophosphate (PGP). Sixth, phosphatidylglycerophosphatase and protein-tyrosine phosphatase dephosphorylates PGP to form phosphatidylglycerol (PG). Last, cardiolipin synthase catalyzes the synthesis of cardiolipin by transferring a phosphatidyl group from a second CDP-diacylglycerol to PG. It requires a divalent metal cation cofactor.

Reactions among these elements
1. Dihydroxyacetone phosphate + NADH => Glycerol 3-phosphate + NAD; catalysed by Glycerol-3-phosphate dehydrogenase [NAD(+)], cytoplasmic (GPD1)
2. Anteisotridecanoyl-CoA + Glycerol 3-phosphate => Coenzyme A + LysoPA(a-13:0/0:0); catalysed by Glycerol-3-phosphate acyltransferase (GPAM)

Proteins
Glycerol-3-phosphate dehydrogenase [NAD(+)], cytoplasmic (GPD1, P21695); 1-Acyl-sn-glycerol-3-phosphate acyltransferase epsilon (AGPAT5, Q9NUQ2); Phosphatidate cytidylyltransferase 2 (CDS2, O95674); CDP-diacylglycerol--glycerol-3-phosphate 3-phosphatidyltransferase, mitochondrial (PGS1, Q32NB8); Phosphatidylglycerophosphatase and protein-tyrosine phosphatase 1 (PTPMT1, Q8WUK0); Cardiolipin synthase (CRLS1, Q9UJA2); Glycerol-3-phosphate acyltransferase

Genes in the diagram
GPAM

Metabolites
Anteisotridecanoyl-CoA; Coenzyme A; Cytidine monophosphate; Cytidine triphosphate; Dihydroxyacetone phosphate; Glycerol 3-phosphate; Hydrogen Ion; LysoPA(a-13:0/0:0); NAD; NADH; PG(16:0/16:0); Phosphate; Pyrophosphate; Tetradecanoyl-CoA ; Water

References
PMID 16678169, PMID 21173190, PMID 22409430, PMID 16460752, PMID 24549054, PMID 7772607, PMID 14702039, PMID 17974005